AGORA2 Streptococcus agalactiae STIR CD 09: genome-scale metabolic model of Streptococcus agalactiae STIR CD 09 (version 2.01)
AGORA2 reconstructs the metabolism of human-associated microbes: drafts from KBase/ModelSEED refined with the DEMETER pipeline (Heinken et al. 2023, PMID 36658342).

The model has 2115 reactions, 1939 metabolites and 841 genes. Metabolites by compartment: cytosol 1480, extracellular space 459.

Subsystems (reactions, genes):
- Exchange/demand reaction: 473, 120
- Transport, extracellular: 460, 129
- Drug metabolism: 170, 1
- Glycerophospholipid metabolism: 134, 40
- Fatty acid synthesis: 120, 7
- Cell wall biosynthesis: 61, 35
- Nucleotide interconversion: 56, 42
- Glycolysis/gluconeogenesis: 31, 44
- Folate metabolism: 29, 25
- Xenobiotics metabolism: 25, 20
- Pyruvate metabolism: 22, 31
- Methionine and cysteine metabolism: 20, 25
- Arginine and proline metabolism: 19, 23
- Pentose and glucuronate interconversions: 19, 23
- Pentose phosphate pathway: 18, 27
- Aminosugar metabolism: 18, 26
- Peptide metabolism: 18, 3
- Starch and sucrose metabolism: 17, 8
- Ubiquinone and other terpenoid-quinone biosynthesis: 16, 1
- Flavonoid, isoflavonoid, and polyphenol metabolism: 16, 11
- Fructose and mannose metabolism: 15, 24
- Glycine, serine, alanine, and threonine metabolism: 15, 18
- Reactions with no subsystem: 14, 18
- Valine, leucine, and isoleucine metabolism: 12, 6
- Vitamin B2 metabolism: 12, 14
- Histidine metabolism: 12, 5
- Phenylalanine metabolism: 12, 17
- Purine synthesis: 11, 11
- CoA synthesis: 10, 11
- Fatty acid oxidation: 10, 8
- Vitamin B12 metabolism: 10, 0
- Thiamine metabolism: 10, 17
- NAD metabolism: 10, 9
- Propanoate metabolism: 9, 13
- Galactose metabolism: 9, 15
- Vitamin B6 metabolism: 8, 8
- Alanine and aspartate metabolism: 8, 8
- Pyrimidine synthesis: 8, 17
- Miscellaneous: 8, 12
- Purine catabolism: 7, 11
- Heme synthesis: 7, 1
- Squalene and cholesterol synthesis: 7, 14
- Terpenoid backbone biosynthesis: 7, 5
- Pyrimidine catabolism: 6, 10
- Tryptophan metabolism: 6, 6
- Inositol phosphate metabolism: 6, 5
- Beta-alanine metabolism: 5, 9
- Lysine metabolism: 5, 4
- Butanoate metabolism: 5, 10
- Sulfur metabolism: 5, 10
- Glutamate metabolism: 5, 5
- Glutathione metabolism: 5, 7
- Cholesterol metabolism: 5, 4
- Urea cycle: 5, 4
- Plant polysaccharide degradation: 4, 3
- Nucleotide salvage pathway: 4, 8
- Nucleotide sugar metabolism: 4, 9
- Bile acid metabolism: 4, 6
- Tetrahydrobiopterin metabolism: 4, 4
- O-glycan degradation: 4, 1
- Tyrosine metabolism: 3, 8
- Ascorbate and aldarate metabolism: 3, 5
- Geraniol degradation: 3, 5
- Fatty acid biosynthesis: 3, 1
- Zeatin biosynthesis: 2, 2
- Toluene degradation: 2, 2
- N-glycan degradation: 2, 1
- Biotin metabolism: 2, 6
- Atrazine degradation: 2, 2
- C5-branched dibasic acid metabolism: 2, 4
- Glyoxylate and dicarboxylate metabolism: 2, 2
- Citric acid cycle: 2, 2
- tRNA Charging: 2, 1
- Bile acid synthesis: 2, 5
- Lipopolysaccharide biosynthesis: 2, 3
- Histone phosphorylation: 2, 4
- Limonene and pinene degradation: 2, 2
- Unassigned: 2, 5
- Vitamin A metabolism: 2, 5
- Selenoamino acid metabolism: 2, 4
- ROS detoxification: 2, 2
- Taurine and hypotaurine metabolism: 2, 3
- Others: 2, 5
- Benzoate degradation: 1, 1
- Carbon fixation pathways in prokaryotes: 1, 1
- Aminobenzoate degradation: 1, 1
- Steroid metabolism: 1, 1
- Biosynthesis of siderophore group nonribosomal peptides: 1, 3
- Primary amine metabolism: 1, 4
- Cyanoamino acid metabolism: 1, 2
- Oxidative phosphorylation: 1, 2
- Lipoate metabolism: 1, 2
- CoA catabolism: 1, 1